Path2Models BMID000000141406: Fatty acid elongation
Organism: Wolbachia pipientis wMel
1 reaction and 2 genes.
The model assigns no subsystems; reactions are grouped by the KEGG pathway of their KEGG reaction, so a group may be only a fragment of its pathway. Arrows are two-way because the pipeline did not curate directions.

reaction | equation | compartment | EC | gene rule | PMID
MNXR1988_i: Palmitoyl-CoA hydrolase | H2O + palmitoyl-CoA <-> H(+) + palmitate + CoA | intracellular | 3.1.2.2, 3.1.2.22 | MetaCyc_FBGN0039855_MONOMER or MetaCyc_FBGN0031844_MONOMER | -